PWY-5386-1 in an organism or community that the file does not name
Subsystem of Andres (Talon-Jost/SynCom), a genome-scale metabolic model of an organism or community that the file does not name. It holds 4 reactions and 5 genes.

- H2O + (R)-S-Lactoylglutathione -> H+ + GSH + D-Lactate in the cytosol. (R)-S-Lactoylglutathione hydrolase (EC 3.1.2.6, 3.1.2.8), encoded by gnl_DSMZ_unitig_0_quiver_consensus_2920321_2919557.
- (R)-S-Lactoylglutathione <-> GSH + 2-Oxopropanal in the cytosol. (R)-S-Lactoylglutathione methylglyoxal-lyase (isomerizing) (EC 4.4.1.5), encoded by gnl_DSMZ_unitig_0_quiver_consensus_3950692_3951210.
- 2 Cytochrome c3+ + D-Lactate -> 2 H+ + Pyruvate + 2 Cytochrome c2+ in the cytosol. (R)-Lactate:ferricytochrome-c 2-oxidoreductase (EC 1.1.2.4), encoded by gnl_DSMZ_unitig_0_quiver_consensus_4374407_4375903 and (gnl_DSMZ_unitig_0_quiver_consensus_4461123_4462475 or gnl_DSMZ_unitig_0_quiver_consensus_6679930_6678554).
- H2O + S-(2-Hydroxyacyl)glutathione -> GSH + 2-Hydroxy carboxylate in the cytosol. S-(2-Hydroxyacyl)glutathione hydrolase (EC 3.1.2.6, 3.1.2.8), encoded by gnl_DSMZ_unitig_0_quiver_consensus_2920321_2919557.

Genes: gnl_DSMZ_unitig_0_quiver_consensus_4374407_4375903, gnl_DSMZ_unitig_0_quiver_consensus_4461123_4462475, gnl_DSMZ_unitig_0_quiver_consensus_6679930_6678554, gnl_DSMZ_unitig_0_quiver_consensus_2920321_2919557, gnl_DSMZ_unitig_0_quiver_consensus_3950692_3951210